AGORA2 Streptococcus pneumoniae 7533 05: Arginine and proline metabolism
Organism: Streptococcus pneumoniae 7533 05
14 reactions and 10 genes.

1. 5-deoxyadenosine nuclosidase (5DOAN)
   5-Deoxyadenosine + H2O → 5-deoxyribose + Adenine  (cytosol)

2. Adenosylmethionine Decarboxylase (ADMDC), EC 4.1.1.50
   S-Adenosyl-L-methionine + H+ → S-Adenosylmethioninamine + CO2  (cytosol)

3. Arginine deiminase (ARGDA), EC 3.5.3.6
   L-arginine + H2O → L-citrulline + Ammonium  (cytosol)
   Genes: CN20_RS13400

4. arginine decarboxylase (ARGDC), EC 4.1.1.19
   L-arginine + H+ → agmatinium(2+) + CO2  (cytosol)
   Genes: CN20_RS07685

5. Agmantine deiminase (AGMD), EC 3.5.3.12
   agmatinium(2+) + H2O → N-Carbamoylputrescine + Ammonium  (cytosol)
   Genes: CN20_RS07715

6. Carbamate kinase (CBMKr), EC 2.7.2.2
   ATP + CO2 + Ammonium ⇌ ADP + Carbamoyl phosphate + 2 H+  (cytosol)
   Genes: CN20_RS13410

7. L-Erythro-4-Hydroxyglutamate:2-Oxoglutarate Aminotransferase (EHGLAT), EC 2.6.1.1
   2-Oxoglutarate + erythro-4-hydroxy-L-glutamate(1-) → 4-hydroxy-2-oxoglutarate(2-) + L-glutamate  (cytosol)
   Genes: CN20_RS10275

8. 2-dehydro-3-deoxy-phosphogluconate aldolase (DDPGA), EC 4.1.2.14
   4-hydroxy-2-oxoglutarate(2-) ⇌ glyoxylate + Pyruvate  (cytosol)
   Genes: CN20_RS05060 and CN20_RS05060

9. glutamate 5-kinase (GLU5K), EC 2.7.2.11
   ATP + L-glutamate → ADP + L-Glutamate 5-phosphate  (cytosol)
   Genes: 760872.3.897.peg

10. Glutamate-5-semialdehyde dehydrogenase, reversible (G5SDr), EC 1.2.1.41
   L-Glutamate 5-phosphate + H+ + NADPH ⇌ L-Glutamate 5-semialdehyde + NADP+ + phosphate  (cytosol)
   Genes: 760872.3.898.peg

11. methylthioadenosine nucleosidase (MTAN), EC 3.2.2.16
   5-Methylthioadenosine + H2O → 5-Methylthio-D-ribose + Adenine  (cytosol)
   Genes: CN20_RS08020 and CN20_RS08020

12. ornithine transaminase (ORNTA), EC 2.6.1.13
   2-Oxoglutarate + Ornithine → L-Glutamate 5-semialdehyde + L-glutamate  (cytosol)

13. L-ProlineNADP+ 5-oxidoreductase (P5CRyr), EC 1.5.1.2
   NADP+ + L-proline ⇌ 1-Pyrroline-5-carboxylate + 2 H+ + NADPH  (cytosol)
   Genes: CN20_RS07770

14. L-ProlineNAD+ 5-Oxidoreductase (PRO1x), EC 1.5.1.2, 1.5.99.8
   NAD+ + L-proline → 1-Pyrroline-5-carboxylate + 2 H+ + NADH  (cytosol)
   Genes: CN20_RS07770